NADH to cytochrome bd oxidase electron transfer I in an organism or community that the file does not name
Subsystem of Mada106 (Talon-Jost/SynCom), a genome-scale metabolic model of an organism or community that the file does not name. It holds 13 reactions and 5 genes.

1. quinone reductase, EC 7.1.1.2, 1.6.5.3
   H+ + NADH + Menaquinone 7 -> NAD + mql7  (cytosol)
   Genes: gnl_DSMZ_unitig_0_quiver_consensus_2342887_2341514 or gnl_DSMZ_unitig_0_quiver_consensus_3027582_3025996

2. NADH:ubiquinone oxidoreductase, EC 7.1.1.2, 1.6.5.3
   H+ + NADH + Q -> NAD + QH2  (cytosol)
   Genes: (gnl_DSMZ_unitig_0_quiver_consensus_446044_447285 and gnl_DSMZ_unitig_0_quiver_consensus_449861_450772 and gnl_DSMZ_unitig_0_quiver_consensus_454653_456227) or gnl_DSMZ_unitig_0_quiver_consensus_3027582_3025996

3. NADH dehydrogenase (ubiquinone-8 & 3 protons) (periplasm), EC 7.1.1.2, 1.6.5.3
   5 H+ [cytosol] + NADH [cytosol] + Ubiquinone-8 [cytosol] <-> NAD [cytosol] + 4 H+ [extracellular space] + Ubiquinol-8 [cytosol]
   Genes: gnl_DSMZ_unitig_0_quiver_consensus_3027582_3025996

4. dihydronicotinamide adenine dinucleotide-coenzyme Q reductase, EC 7.1.1.2, 1.6.5.3
   H+ + NADH + Ubiquinone-8 -> NAD + Ubiquinol-8  (cytosol)
   Genes: gnl_DSMZ_unitig_0_quiver_consensus_3027582_3025996

5. Complex I dehydrogenase, EC 7.1.1.2, 1.6.5.3
   H+ + NADH + Ubiquinone-6 -> NAD + Ubiquinol-6  (cytosol)
   Genes: gnl_DSMZ_unitig_0_quiver_consensus_3027582_3025996

6. NADH dehydrogenase (menaquinone-7 & 4 protons), EC 7.1.1.2, 1.6.5.3
   5 H+ [cytosol] + NADH [cytosol] + Menaquinone 7 [cytosol] -> NAD [cytosol] + 4 H+ [extracellular space] + mql7 [cytosol]
   Genes: gnl_DSMZ_unitig_0_quiver_consensus_3027582_3025996

7. NADH dehydrogenase (methylmenaquinone-7 & 4 protons), EC 7.1.1.2, 1.6.5.3
   5 H+ [cytosol] + NADH [cytosol] + methylmenaquinone 7 [cytosol] <-> NAD [cytosol] + 4 H+ [extracellular space] + methymenaquinol 7 [cytosol]
   Genes: gnl_DSMZ_unitig_0_quiver_consensus_3027582_3025996

8. NADH dehydrogenase (menaquinone-8 & 0 protons), EC 7.1.1.2, 1.6.5.3
   H+ + NADH + Menaquinone 8 -> NAD + Menaquinol 8  (cytosol)
   Genes: gnl_DSMZ_unitig_0_quiver_consensus_3027582_3025996

9. NADH dehydrogenase (menaquinone-8 & 3 protons) (periplasm), EC 7.1.1.2, 1.6.5.3
   NAD [cytosol] + 3 H+ [extracellular space] + Menaquinol 8 [cytosol] -> 4 H+ [cytosol] + NADH [cytosol] + Menaquinone 8 [cytosol]
   Genes: gnl_DSMZ_unitig_0_quiver_consensus_3027582_3025996

10. NADH dehydrogenase (menaquinone-8 & 2 protons), EC 7.1.1.2, 1.6.5.3
   3 H+ [cytosol] + NADH [cytosol] + Menaquinone 8 [cytosol] -> NAD [cytosol] + 2 H+ [extracellular space] + Menaquinol 8 [cytosol]
   Genes: gnl_DSMZ_unitig_0_quiver_consensus_3027582_3025996

11. NADH dehydrogenase (demethylmenaquinone-8 & 3 protons) (periplasm), EC 7.1.1.2, 1.6.5.3
   NAD [cytosol] + 3 H+ [extracellular space] + 2-Demethylmenaquinol 8 [cytosol] -> 4 H+ [cytosol] + NADH [cytosol] + 2-Demethylmenaquinone 8 [cytosol]
   Genes: gnl_DSMZ_unitig_0_quiver_consensus_3027582_3025996

12. quinone reductase, EC 7.1.1.2, 1.6.5.3
   H+ + NADH + 2-Demethylmenaquinone 8 -> NAD + 2-Demethylmenaquinol 8  (cytosol)
   Genes: gnl_DSMZ_unitig_0_quiver_consensus_2342887_2341514 or gnl_DSMZ_unitig_0_quiver_consensus_3027582_3025996

13. NADH dehydrogenase (demethylmenaquinone-8 & 2.8 protons), EC 7.1.1.2, 1.6.5.3
   3.8 H+ [cytosol] + NADH [cytosol] + 2-Demethylmenaquinone 8 [cytosol] -> NAD [cytosol] + 2.8 H+ [extracellular space] + 2-Demethylmenaquinol 8 [cytosol]
   Genes: gnl_DSMZ_unitig_0_quiver_consensus_3027582_3025996

Genes: gnl_DSMZ_unitig_0_quiver_consensus_2342887_2341514, gnl_DSMZ_unitig_0_quiver_consensus_3027582_3025996, gnl_DSMZ_unitig_0_quiver_consensus_446044_447285, gnl_DSMZ_unitig_0_quiver_consensus_449861_450772, gnl_DSMZ_unitig_0_quiver_consensus_454653_456227